One subsystem of H. lacustris strain nies (asaldivar93/haematococcus_lacustris), a genome-scale metabolic model of an organism or community that the file does not name: 4 reactions.

1. alpha-D-Glucose aldose-ketose-isomerase, EC 5.3.1.7
   alpha-D-glucose <=> beta-D-fructose  (chloroplast)

2. D-mannose aldose-ketose-isomerase
   D-Mannose <=> beta-D-fructose  (chloroplast)

3. D-Fructose 2-phosphate phosphatase
   beta-D-fructose 2-phosphate + H2O => beta-D-fructose + Phosphate  (chloroplast)

4. D-mannose-6-phosphate aldose-ketose-isomerase, EC 5.3.1.8
   D-Mannose 6-phosphate <=> beta-D-Fructose 6-phosphate  (cytoplasm)

Subsystem: G_Fructose and mannose metabolism